Gut microbiome atlas model msp_0155: genome-scale metabolic model of Parabacteroides sp. 426-9 (metagenomic species pangenome msp_0155)
An automatically built model of a metagenomic species pangenome from the Human Gut Microbiome Atlas. It has no gene rules.

The model has 1613 reactions, 1536 metabolites and 0 genes. Metabolites by compartment: cytosol 1385, boundary 145, extracellular 5, extracellularC 1.
The model file names no subsystems; reactions are grouped by the subsystem or pathway that their identifiers have in BiGG, VMH, KEGG or MetaCyc, so a group may be only a fragment of its pathway.

Subsystems (reactions, genes):
- Reactions with no subsystem: 496, 0
- Transport: 159, 0
- Exchange and demand reactions: 136, 0
- Purine metabolism: 60, 0
- Fatty acid biosynthesis: 40, 0
- Pyrimidine metabolism: 39, 0
- Porphyrin and chlorophyll metabolism: 34, 0
- Glycine, serine and threonine metabolism: 24, 0
- Arginine and proline metabolism: 22, 0
- Cysteine and methionine metabolism: 21, 0
- Amino sugar and nucleotide sugar metabolism: 19, 0
- Aminoacyl-tRNA biosynthesis: 18, 0
- Alanine, aspartate and glutamate metabolism: 17, 0
- Pentose and glucuronate interconversions: 17, 0
- Phenylalanine, tyrosine and tryptophan biosynthesis: 17, 0
- Galactose metabolism: 16, 0
- Ubiquinone and other terpenoid-quinone biosynthesis: 16, 0
- Pentose phosphate pathway: 16, 0
- Glycolysis / Gluconeogenesis: 15, 0
- Pyruvate metabolism: 15, 0
- One carbon pool by folate: 15, 0
- Terpenoid backbone biosynthesis: 15, 0
- Nicotinate and nicotinamide metabolism: 14, 0
- Lysine biosynthesis: 14, 0
- Pantothenate and CoA biosynthesis: 13, 0
- Starch and sucrose metabolism: 13, 0
- Valine, leucine and isoleucine biosynthesis: 13, 0
- Histidine metabolism: 13, 0
- Folate biosynthesis: 12, 0
- Drug metabolism - other enzymes: 12, 0
- Lipopolysaccharide biosynthesis: 11, 0
- Riboflavin metabolism: 10, 0
- Citrate cycle (TCA cycle): 10, 0
- Glycerophospholipid metabolism: 10, 0
- Vitamin B6 metabolism: 9, 0
- Glyoxylate and dicarboxylate metabolism: 9, 0
- Thiamine metabolism: 9, 0
- Peptidoglycan biosynthesis: 9, 0
- Streptomycin biosynthesis: 8, 0
- Valine, leucine and isoleucine degradation: 8, 0
- Fructose and mannose metabolism: 8, 0
- Propanoate metabolism: 8, 0
- Fatty Acid Degradation: 8, 0
- Glutathione metabolism: 7, 0
- Glycerolipid metabolism: 7, 0
- Sphingolipid metabolism: 6, 0
- Methane metabolism: 5, 0
- Biotin metabolism: 5, 0
- Butanoate metabolism: 5, 0
- Ascorbate and aldarate metabolism: 5, 0
- Nitrogen metabolism: 4, 0
- Taurine and hypotaurine metabolism: 4, 0
- D-Glutamine and D-glutamate metabolism: 4, 0
- Sulfur metabolism: 4, 0
- Phosphonate and phosphinate metabolism: 4, 0
- Inositol phosphate metabolism: 4, 0
- Steroid hormone biosynthesis: 4, 0
- Ether lipid metabolism: 4, 0
- beta-Alanine metabolism: 3, 0
- Phenylalanine metabolism: 3, 0
- Tryptophan metabolism: 3, 0
- Selenocompound metabolism: 3, 0
- Nitrotoluene degradation: 3, 0
- D-Alanine metabolism: 2, 0
- Synthesis and degradation of ketone bodies: 2, 0
- Lysine degradation: 2, 0
- Carbon fixation in photosynthetic organisms: 2, 0
- Tyrosine metabolism: 2, 0
- L-idonate degradation: 2, 0
- Cyanoamino acid metabolism: 2, 0
- Polyketide sugar unit biosynthesis: 2, 0
- enterobacterial common antigen biosynthesis: 2, 0
- Phenylpropanoid biosynthesis: 2, 0
- Butirosin and neomycin biosynthesis: 2, 0
- adenosylcobalamin biosynthesis II (aerobic): 2, 0
- Lipoic acid metabolism: 2, 0
- (aminomethyl)phosphonate degradation: 1, 0
- nylon-6 oligomer degradation: 1, 0
- pyruvate fermentation to acetate and lactate I: 1, 0
- superoxide radicals degradation: 1, 0
- glucose and glucose-1-phosphate degradation: 1, 0
- superpathway of chorismate metabolism: 1, 0
- S-methyl-5-thio-alpha-D-ribose 1-phosphate degradation II: 1, 0
- pentose phosphate pathway (oxidative branch) I: 1, 0
- sorbitol biosynthesis II: 1, 0
- beta-alanine biosynthesis II: 1, 0
- glycerol degradation V: 1, 0
- choline-O-sulfate degradation: 1, 0
- superpathway of (Kdo)2-lipid A biosynthesis: 1, 0
- succinoglycan biosynthesis: 1, 0
- sedoheptulose bisphosphate bypass: 1, 0
- L-lysine biosynthesis I: 1, 0
- phenylmercury acetate degradation: 1, 0
- Benzoate degradation: 1, 0
- superpathway of seleno-compound metabolism: 1, 0
- C5-Branched dibasic acid metabolism: 1, 0
- Caprolactam degradation: 1, 0
- catechol degradation to beta-ketoadipate: 1, 0
- D-Arginine and D-ornithine metabolism: 1, 0
- lactose degradation II: 1, 0
- Aminobenzoate degradation: 1, 0
- Polycyclic aromatic hydrocarbon degradation: 1, 0
- Toluene degradation: 1, 0
- Chlorocyclohexane and chlorobenzene degradation: 1, 0
- poly(ribitol phosphate) wall teichoic acid biosynthesis I (B. subtilis): 1, 0
- Biosynthesis of ansamycins: 1, 0
- Metabolism of xenobiotics by cytochrome P450: 1, 0
- colanic acid building blocks biosynthesis: 1, 0
- long-chain fatty acid activation: 1, 0
- N-Glycan biosynthesis: 1, 0
- Glycosphingolipid biosynthesis - ganglio series: 1, 0
- UREA CYCLE: 1, 0
- vancomycin resistance I: 1, 0
- Biosynthesis of unsaturated fatty acids: 1, 0
- Fluorobenzoate degradation: 1, 0
- superpathway of cytosolic glycolysis (plants), pyruvate dehydrogenase and TCA cycle: 1, 0
- superpathway of fatty acid biosynthesis II (plant): 1, 0
- palmitate biosynthesis I (animals and fungi): 1, 0
- superpathway of branched chain amino acid biosynthesis: 1, 0
- superpathway of phospholipid biosynthesis I (bacteria): 1, 0
- Flavone and flavonol biosynthesis: 1, 0
- 1,5-anhydrofructose degradation: 1, 0
- Retinol metabolism: 1, 0
- Drug metabolism - cytochrome P450: 1, 0
- sulfide oxidation III (persulfide dioxygenase): 1, 0
- ketogluconate metabolism: 1, 0
- ATP biosynthesis: 1, 0
- L-leucine degradation I: 1, 0

Biomass reaction Biomass_Bacteria: 54.613 H2O + 59.98 ATP + 0.001787 NAD + 4.5e-05 NADH + 0.000335 NADPH + 0.000112 NADP + 0.000168 CoA + 0.01128 NH3 + 0.000223 FAD + 0.000223 Pyridoxal phosphate + 0.000223 S-Adenosyl-L-methionine + 0.000279 Acetyl-CoA + 0.2557 L-Glutamate + 0.000223 Heme + 0.003008 Mn2+ + 0.5953 Glycine + 0.003008 Zn2+ + 0.4991 L-Alanine + 0.2091 GTP + 0.3334 L-Lysine + 0.2342 L-Aspartate + 0.000223 GSH + 0.00376 Sulfate + 0.2874 L-Arginine + 0.1298 CTP + 0.2557 L-Glutamine + 0.2097 L-Serine + 0.000223 TPP + 0.003008 Cu2+ + 0.1493 L-Methionine + 0.1401 UTP + 0.004512 Ca2+ + 0.05523 L-Tryptophan + 0.18 L-Phenylalanine + 0.134 L-Tyrosine + 3.1e-05 Malonyl-CoA + 9.8e-05 Succinyl-CoA + 0.08899 L-Cysteine + 0.000223 Tetrahydrofolate + 0.004512 Cl- + 0.4378 L-Leucine + 0.02481 dATP + 0.03327 Putrescine + 0.0921 L-Histidine + 0.000223 5-10-Methylenetetrahydrofolate + 0.2148 L-Proline + 0.2342 L-Asparagine + 0.003008 Co2+ + 0.4119 L-Valine + 0.2465 L-Threonine + 0.000223 10-Formyltetrahydrofolate + 0.000223 Chorismate + 0.000223 Riboflavin + 0.02561 dGTP + 0.007519 Mg + 0.006744 Spermidine + 0.2823 L-Isoleucine + 0.000223 5-Methyltetrahydrofolate + 0.02561 dCTP + 0.02481 TTP + 0.000223 Siroheme + 5.5e-05 Bactoprenyl diphosphate + 0.006767 Fe2+ + 0.006767 fe3 + 0.001345 two linked disacharide tripeptide murein units (uncrosslinked, middle of chain) + 0.000605 two disacharide linked murein units, tripeptide crosslinked tetrapeptide (A2pm->D-ala) (middle of chain) + 0.005381 two linked disacharide tetrapeptide murein units (uncrosslinked, middle of chain) + 0.005448 two disacharide linked murein units, tetrapeptide corsslinked tetrapeptide (A2pm->D-ala) (middle of chain) + 0.000673 three disacharide linked murein units (tetrapeptide crosslinked tetrapeptide (A2pm->D-ala) & tetrapeptide corsslinked tetrapeptide (A2pm->D-ala)) (middle of chain) => 59.81 ADP + 58.8062 Phosphate + 0.7498 PPi + 59.81 H+ + Biomass